# Cardiolipin Biosynthesis CL(16:0/18:0/16:1(9Z)/22:5(7Z,10Z,13Z,16Z,19Z)) (SMP0238041, PW239788)

Organism: Homo sapiens
Category: Metabolite Pathway / Metabolic

## Reactions among these elements
1. Dihydroxyacetone phosphate + NADH => Glycerol 3-phosphate + NAD; enzyme: Glycerol-3-phosphate dehydrogenase [NAD(+)], cytoplasmic (GPD1)
2. LysoPA(16:0/0:0) + Stearoyl-CoA => PA(16:0/18:0) + Coenzyme A; enzyme: 1-Acyl-sn-glycerol-3-phosphate acyltransferase epsilon (AGPAT5)
3. Cytidine triphosphate + PA(16:0/18:0) => Pyrophosphate + CDP-DG(16:0/18:0); enzyme: Phosphatidate cytidylyltransferase 2 (CDS2)
4. CDP-DG(16:0/18:0) + Glycerol 3-phosphate => PGP(16:0/18:0) + Cytidine monophosphate; enzyme: CDP-diacylglycerol--glycerol-3-phosphate 3-phosphatidyltransferase, mitochondrial (PGS1)

## Proteins
Glycerol-3-phosphate dehydrogenase [NAD(+)], cytoplasmic (GPD1, P21695); 1-Acyl-sn-glycerol-3-phosphate acyltransferase epsilon (AGPAT5, Q9NUQ2); Phosphatidate cytidylyltransferase 2 (CDS2, O95674); CDP-diacylglycerol--glycerol-3-phosphate 3-phosphatidyltransferase, mitochondrial (PGS1, Q32NB8); Phosphatidylglycerophosphatase and protein-tyrosine phosphatase 1 (PTPMT1, Q8WUK0); Cardiolipin synthase (CRLS1, Q9UJA2); Glycerol-3-phosphate acyltransferase

## Genes in the diagram
GPAM

## Metabolites
CDP-DG(16:0/18:0); CDP-DG(16:1(9Z)/22:5(7Z,10Z,13Z,16Z,19Z)); Coenzyme A; Cytidine monophosphate; Cytidine triphosphate; Dihydroxyacetone phosphate; Glycerol 3-phosphate; Hydrogen Ion; LysoPA(16:0/0:0); NAD; NADH; PA(16:0/18:0); PG(16:0/16:0); PGP(16:0/18:0); Phosphate; Pyrophosphate; Stearoyl-CoA; Water

## Description
Cardiolipin (CL) is an important component of the inner mitochondrial membrane where it constitutes about 20% of the total lipid composition. It is essential for the optimal function of numerous enzymes that are involved in mitochondrial energy metabolism (Wikipedia). Cardiolipin biosynthesis occurs mainly in the mitochondria, but there also exists an alternative synthesis route for CDP-diacylglycerol that takes place in the endoplasmic reticulum. This second route may supplement this pathway. All membrane-localized enzymes are coloured dark green in the image. First, dihydroxyacetone phosphate (or glycerone phosphate) from glycolysis is used by the cytosolic enzyme glycerol-3-phosphate dehydrogenase [NAD(+)] to synthesize sn-glycerol 3-phosphate. Second, the mitochondrial outer membrane enzyme glycerol-3-phosphate acyltransferase esterifies an acyl-group to the sn-1 position of sn-glycerol 3-phosphate to form 1-acyl-sn-glycerol 3-phosphate (lysophosphatidic acid or LPA). Third, the enzyme 1-acyl-sn-glycerol-3-phosphate acyltransferase converts LPA into phosphatidic acid (PA or 1,2-diacyl-sn-glycerol 3-phosphate) by esterifying an acyl-group to the sn-2 position of the glycerol backbone. PA is then transferred to the inner mitochondrial membrane to continue cardiolipin synthesis. Fourth, magnesium-dependent phosphatidate cytidylyltransferase catalyzes the conversion of PA into CDP-diacylglycerol. Fifth, CDP-diacylglycerol--glycerol-3-phosphate 3-phosphatidyltransferase synthesizes phosphatidylglycerophosphate (PGP). Sixth, phosphatidylglycerophosphatase and protein-tyrosine phosphatase dephosphorylates PGP to form phosphatidylglycerol (PG). Last, cardiolipin synthase catalyzes the synthesis of cardiolipin by transferring a phosphatidyl group from a second CDP-diacylglycerol to PG. It requires a divalent metal cation cofactor.

## References
PMID 16678169, PMID 21173190, PMID 22409430, PMID 18238778, PMID 16460752, PMID 24549054, PMID 7772607, PMID 14702039, PMID 17974005